One subsystem of Lactobacillus rhamnosus strain Lrh25 (Tjmoutinho/Lactobacillus), a genome-scale metabolic model of Lacticaseibacillus rhamnosus: 4 reactions and 3 genes.
The model file names no subsystems; reactions are grouped by the subsystem or pathway that their identifiers have in BiGG, VMH, KEGG or MetaCyc, so a group may be only a fragment of its pathway.

- H2O + NADP + 5-(2'-Formylethyl)-4,6-dihydroxypicolinate ⇌ NADPH + 2 H+ + 5-(2'-Carboxyethyl)-4,6-dihydroxypicolinate in the cytosol. rxn03366 (EC 1.2.1.-), encoded by 47715_._160_._peg_._816.
- H2O + NAD + 5-(2'-Formylethyl)-4,6-dihydroxypicolinate ⇌ NADH + 2 H+ + 5-(2'-Carboxyethyl)-4,6-dihydroxypicolinate in the cytosol. rxn03365 (EC 1.2.1.-), encoded by 47715_._160_._peg_._816.
- NAD + CoA + H+ + 2-Oxoadipate ⇌ NADH + CO2 + Glutaryl-CoA in the cytosol. 2-oxoadipate dehydrogenase complex (EC 1.2.4.2, 1.8.1.4, 2.3.1.61), encoded by 47715_._160_._peg_._1116.
- H2O + Indole-3-acetamide → NH3 + Indoleacetate in the cytosol. Indole-3-acetamide amidohydrolase (EC 3.5.1.4), encoded by 47715_._160_._peg_._2505.

Subsystem: Tryptophan metabolism